Nostoc-punctiforme (paromita98/RECONSTRUCTION-OF-GENOME-SCALE-METABOLIC-MODEL): L-tryptophan degradation VIII (to tryptophol)
Organism: Nostoc punctiforme
6 reactions and 1 gene.

- 2-Oxoglutarate + L-Tryptophan ⇌ L-Glutamate + Indolepyruvate in the cytosol. L-Tryptophan:2-oxoglutarate aminotransferase (EC 2.6.1.1, 2.6.1.57, 2.6.1.27), encoded by NC_010628_1_241149_239992. KEGG R00684; MetaNetX MNXR104947.
- 2-Oxoglutarate + 5-Hydroxy-L-tryptophan ⇌ L-Glutamate + 5-Hydroxyindolepyruvate in the cytosol. 5-Hydroxy-L-tryptophan:2-oxoglutarate aminotransferase (EC 2.6.1.1, 2.6.1.57, 2.6.1.27), encoded by NC_010628_1_241149_239992. MetaNetX MNXR107675.
- L-Tryptophan + Phenylpyruvate ⇌ Indolepyruvate + L-Phenylalanine in the cytosol. L-Tryptophan:phenylpyruvate aminotransferase (EC 2.6.1.28), no gene assigned. MetaNetX MNXR106959.
- L-Phenylalanine + 4-methylthio 2-oxobutyrate ⇌ L-Methionine + Phenylpyruvate in the cytosol. methionine--phenylpyruvate transaminase (EC 2.6.1.28), no gene assigned. MetaNetX MNXR122008.
- H+ + Indolepyruvate → CO2 + Indoleacetaldehyde in the cytosol. 3-(indol-3-yl)pyruvate carboxy-lyase [(2-indol-3-yl)acetaldehyde-forming] (EC 4.1.1.74), no gene assigned. KEGG R01974; MetaNetX MNXR100837.
- NAD + Tryptophol ⇌ H+ + NADH + Indoleacetaldehyde in the cytosol. indole-3-ethanol:NAD+ oxidoreductase (EC 1.1.1.190), no gene assigned. KEGG R02679; MetaNetX MNXR95724.